Citric Acid Cycle in Pseudomonas putida KT2440
Subsystem of prepared_model (Unsaif/metabolic_modelling_advancements), a genome-scale metabolic model of Pseudomonas putida KT2440. It holds 9 reactions and 17 genes.
The model file names no subsystems; reactions are grouped by the subsystem or pathway that their identifiers have in BiGG, VMH, KEGG or MetaCyc, so a group may be only a fragment of its pathway.

reaction | equation | compartment | EC | gene rule | PMID
Fumarase | Fumarate + H2O <=> L-Malate | cytosol | 4.2.1.2 | fumC-I [PP_0944] or fumC-II [PP_1755] or PP_0897 | -
Malate dehydrogenase | L-Malate + Nicotinamide adenine dinucleotide <=> H+ + Nicotinamide adenine dinucleotide - reduced + Oxaloacetate | cytosol | 1.1.1.37, 1.1.1.299 | mdh [PP_0654] | -
Citrate synthase | Acetyl-CoA + H2O + Oxaloacetate => Citrate + Coenzyme A + H+ | cytosol | 2.3.3.16, 2.3.3.1, 2.3.3.3 | gltA [PP_4194] | -
Aconitase (half-reaction A, Citrate hydro-lyase) | Citrate <=> Cis-Aconitate + H2O | cytosol | 4.2.1.3 | acnA-I [PP_2112] or acnB [PP_2339] | -
Aconitase (half-reaction B, Isocitrate hydro-lyase) | Cis-Aconitate + H2O <=> Isocitrate | cytosol | 4.2.1.3 | acnB [PP_2339] or acnA-I [PP_2112] | -
Isocitrate dehydrogenase (NADP) | Isocitrate + Nicotinamide adenine dinucleotide phosphate <=> 2-Oxoglutarate + CO2 + Nicotinamide adenine dinucleotide phosphate - reduced | cytosol | 1.1.1.42 | idh [PP_4012] or icd [PP_4011] | -
2-Oxogluterate dehydrogenase | 2-Oxoglutarate + Coenzyme A + Nicotinamide adenine dinucleotide => CO2 + Nicotinamide adenine dinucleotide - reduced + Succinyl-CoA | cytosol | 1.2.1.52, 2.3.1.61, 1.8.1.4, 1.2.4.2 | sucA [PP_4189] and sucB [PP_4188] and lpdG [PP_4187] | -
Succinyl-CoA synthetase (ADP-forming) | ATP + Coenzyme A + Succinate <=> ADP + Phosphate + Succinyl-CoA | cytosol | 6.2.1.5 | sucC [PP_4186] and sucD [PP_4185] | -
Malate dehydrogenase (ubiquinone 8 as acceptor) | L-Malate + Ubiquinone-8 => Oxaloacetate + Ubiquinol-8 | cytosol | - | mqo-I [PP_0751] or mqo-II [PP_1251] or mqo-III [PP_2925] | -

Genes: acnA-I, acnB, gltA, fumC-I, fumC-II, PP_0897, idh, icd, mdh, mqo-I, mqo-II, mqo-III, sucC, sucD, sucA, sucB, lpdG